A KEGG organism pathway
Organism: Pseudomonas solani PSBB082 (Prokaryotes > Bacteria > other Gammaproteobacteria > Pseudomonas)
Projected from a reference pathway through KEGG orthologs, so not all of it need apply to this organism.
Only part of this genome's gene assignments is listed here.

Interactions and regulation (reference wiring, genes placed by orthology):
- Orthophosphate is linked to phoR (relation type not given).
- Nitrogen is linked to glnL (relation type not given).
- glnL activates ntrC by phosphorylation.

Genes:
- ccoO (ACSC9U_06920): cytochrome c oxidase cbb3-type subunit II [K00405]
- ccoO (ACSC9U_06940): cytochrome c oxidase cbb3-type subunit II [K00405]
- cheR (ACSC9U_14935): chemotaxis protein methyltransferase CheR [K00575; EC 2.1.1.80]
- glsB (ACSC9U_15865): glutaminase [K01425; EC 3.5.1.2]
- pilG (ACSC9U_27725): twitching motility two-component system response regulator PilG [K02657]
- csrA (ACSC9U_04145): carbon storage regulator [K03563]
- phoR (ACSC9U_26190): two-component system, OmpR family, phosphate regulon sensor histidine kinase PhoR [K07636; EC 2.7.13.3]
- ompR (ACSC9U_24020): two-component system, OmpR family, phosphate regulon response regulator OmpR [K07659]
- creB (ACSC9U_28225): two-component system, OmpR family, catabolic regulation response regulator CreB [K07663]
- glnL (ACSC9U_23480): two-component system, NtrC family, nitrogen regulation sensor histidine kinase GlnL [K07708; EC 2.7.13.3]
- ntrC (ACSC9U_23485): two-component system, NtrC family, nitrogen regulation response regulator GlnG [K07712]
- crp (ACSC9U_28850): CRP/FNR family transcriptional regulator, cyclic AMP receptor protein [K10914]
- dctP (ACSC9U_14385): TRAP-type transport system periplasmic protein [K11688]
- ACSC9U_00900: sigma-70 family RNA polymerase sigma factor [K23514]
- ACSC9U_18890: sigma-70 family RNA polymerase sigma factor [K23514]
- ACSC9U_20675: sigma-70 family RNA polymerase sigma factor [K23514]

Name of this pathway: Two-component system - Pseudomonas solani PSBB082
KEGG pathway psob02020
Class: Environmental Information Processing > Signal transduction

Two-component signal transduction systems enable bacteria to sense, respond, and adapt to changes in their environment or in their intracellular state. Each two-component system consists of a sensor protein-histidine kinase (HK) and a response regulator (RR). In the prototypical two-component pathway, the sensor HK phosphorylates its own conserved His residue in response to a signal(s) in the environment. Subsequently, the phosphoryl group of HK is transferred onto a specific Asp residue on the RR. The activated RR can then effect changes in cellular physiology, often by regulating gene expression. Two-component pathways thus often enable cells to sense and respond to stimuli by inducing changes in transcription.
